Quorum sensing - Chlamydia trachomatis L2/434/Bu(i)
KEGG pathway ctli02024
Organism: Chlamydia trachomatis L2/434/Bu(i) (Prokaryotes > Bacteria > Chlamydiota > Chlamydia)
Derived from the reference map by orthology, which does not show that the pathway is active here.
Class: Cellular Processes > Cellular community - prokaryotes

Quorum sensing (QS) is a regulatory system that allows bacteria to share information about cell density and adjust gene expression accordingly. All QS bacteria produce and release chemical signal molecules called autoinducers (AIs) that increase in concentration as a function of cell density. The most commonly studied AIs belong to one of the following three categories: acylated homoserine lactones, also referred to as AI-1, used by Gram-negative bacteria; peptide signals, used by Gram-positive bacteria; and AI-2, used by both Gram-negative and Gram-positive bacteria. QS can be divided into at least 4 steps: production of AIs by the bacterial cell; release of AIs, either actively or passively, into the surrounding environment; recognition of AIs by specific receptors; and leading to changes in gene regulation once they exceed a threshold concentration. The processes controlled by QS include virulence, competence, conjugation, antibiotic production, motility, sporulation, and biofilm formation.

[Genes]
* CTLINITIAL_02455: amino acid:proton antiporter [K20265]
* CTLINITIAL_00530: 5-amino-6-(5-phosphoribosylamino)uracil reductase [K11752; EC 3.5.4.26, 1.1.1.193]
* CTLINITIAL_02365: peptide ABC transporter substrate-binding protein [K15580]
* CTLINITIAL_02370: peptide permease [K15581]
* CTLINITIAL_02375: peptide permease [K15582]
* CTLINITIAL_02385: peptide ABC transporter ATP-binding protein [K15583]
* CTLINITIAL_02380: peptide ABC transporter ATP-binding protein [K10823]
* CTLINITIAL_02075: peptide-binding protein [K02035]
* CTLINITIAL_02250: peptide-binding protein [K02035]
* CTLINITIAL_03850: peptide ABC transporter substrate-binding protein [K02035]
* CTLINITIAL_03845: ABC transporter permease [K02033]
* CTLINITIAL_03840: ABC transporter permease [K02034]
* CTLINITIAL_00315: ABC transporter ATPase [K02031]
* CTLINITIAL_00310: LuxR family transcriptional regulator [K02032]
* CTLINITIAL_02635: preprotein translocase subunit YidC [K03217]
* CTLINITIAL_03685: preprotein translocase subunit SecD [K12257]
* CTLINITIAL_02985: preprotein translocase subunit SecE [K03073]
* CTLINITIAL_03160: preprotein translocase subunit SecG [K03075]
* CTLINITIAL_04025: preprotein translocase subunit SecY [K03076]
* CTLINITIAL_00590: preprotein translocase subunit YajC [K03210]
* secA (CTLINITIAL_00370): preprotein translocase subunit SecA [K03070; EC 7.4.2.8]
* CTLINITIAL_01035: cell division protein FtsY [K03110]
* CTLINITIAL_01485: signal recognition particle [K03106; EC 3.6.5.4]

[Compounds on the reference map, across all species]
Oxygen; Orthophosphate; Sulfate; Succinate semialdehyde; 4-Aminobutanoate; L-Noradrenaline; L-Adrenaline; L-Fucose; N-Butyryl-L-homoserine lactone; N-(3-Oxooctanoyl)homoserine lactone; N-Heptanoylhomoserine lactone; N-(3-Hydroxy-7-cis-tetradecenoyl)homoserine lactone; 2-Heptyl-3-hydroxy-quinolone; AI-2; 3',5'-Cyclic diGMP; CAI-1; N-Acyl-L-homoserine lactone; cis-11-Methyl-2-dodecenoic acid; 2-Heptyl-4(1H)-quinolone; N-(4-Coumaroyl)-L-homoserine lactone; (4S)-4-Hydroxy-5-phosphooxypentane-2,3-dione; N-(3-Hydroxybutanoyl)-L-homoserine lactone; N-Hexanoyl-L-homoserine lactone; N-(3-Oxohexanoyl)-L-homoserine lactone; N-Octanoyl-L-homoserine lactone; N-3-Hydroxyoctanoyl-L-homoserine lactone; N-3-Oxo-dodecanoyl-L-homoserine lactone; cis-2-Dodecenoic acid; AIP-1; CSP; CSP; Blp; SHP2; SHP3; cCF10; iCF10; cAD1; iAD1; ComX pheromone; PhrA pentapeptide; PhrC pentapeptide; PhrE pentapeptide; PhrF pentapeptide; PhrG pentapeptide; PhrH pentapeptide; PhrK pentapeptide; NprX peptide; PapR peptide; AIP-2; AIP-3; AIP-4; AgrD peptide; AgrD1 peptide; GBAP; R-THMF

[Related pathways]
* Flagellar assembly
